Coenzyme A Biosynthesis in Zymomonas mobilis subsp. mobilis ZM4 = ATCC 31821
Subsystem of Zymomonas_mobilis_subsp._mobilis_ZM4_SEED_model (yw595/SEED), a genome-scale metabolic model of Zymomonas mobilis subsp. mobilis ZM4 = ATCC 31821. It holds 9 reactions and 8 genes.

reaction | equation | compartment | EC | gene rule | PMID
(R)-Pantoate:beta-alanine ligase (AMP-forming) | ATP + beta-Alanine + Pantoate => PPi + AMP + PAN | cytosol | 6.3.2.1 | peg.1383 | -
ATP:pantothenate 4'-phosphotransferase | ATP + PAN <=> ADP + 4-phosphopantothenate | cytosol | 2.7.1.33 | peg.1279 | -
(R)-4'-Phosphopantothenate:L-cysteine ligase | ATP + L-Cysteine + 4-phosphopantothenate => PPi + AMP + (R)-4'-Phosphopantothenoyl-L-cysteine | cytosol | 6.3.2.5 | peg.382 | -
N-[(R)-4'-Phosphopantothenoyl]-L-cysteine carboxy-lyase | H+ + (R)-4'-Phosphopantothenoyl-L-cysteine => CO2 + Phosphopantetheine | cytosol | 4.1.1.36 | peg.382 | -
ATP:pantetheine-4'-phosphate adenylyltransferase | ATP + Phosphopantetheine <=> PPi + Dephospho-CoA | cytosol | 2.7.7.3 | peg.1656 | -
ATP:dephospho-CoA 3'-phosphotransferase | ATP + Dephospho-CoA => ADP + CoA | cytosol | 2.7.1.24 | peg.536 | -
phosphopantothenate-cysteine ligase | CTP + L-Cysteine + 4-phosphopantothenate => PPi + CMP + (R)-4'-Phosphopantothenoyl-L-cysteine | cytosol | 6.3.2.5 | peg.382 | -
5,10-Methylenetetrahydrofolate:3-methyl-2-oxobutanoate | H2O + 3-Methyl-2-oxobutanoate + 5-10-Methylenetetrahydrofolate <=> Tetrahydrofolate + 2-Dehydropantoate | cytosol | 2.1.2.11 | (peg.1364) or (peg.1382) | -
(R)-Pantoate:NADP+ 2-oxidoreductase | NADP + Pantoate <=> NADPH + H+ + 2-Dehydropantoate | cytosol | 1.1.1.169 | peg.46 | -